One subsystem of iMK_draft05 (jdtibochab/sensitivityAnalysis), a genome-scale metabolic model of an organism or community that the file does not name: 96 reactions and 38 genes.
The model file names no subsystems; reactions are grouped by the subsystem or pathway that their identifiers have in BiGG, VMH, KEGG or MetaCyc, so a group may be only a fragment of its pathway.

1. Glyceraldehyde 3-phosphate transport via triose-phosphate translocator (from chloroplast)
   Glyceraldehyde 3-phosphate [cytosol] + Phosphate [chloroplast] => Glyceraldehyde 3-phosphate [chloroplast] + Phosphate [cytosol]
   Genes: CylT008546-RA or CylT008551-RA or CylT009681-RA or CylT015666-RA or CylT020270-RA or CylT021096-RA or CylT029086-RA
   Note: Reaction included by getModelFromHomology

2. Sodium-dependent pyruvate transporter, chloroplast
   Pyruvate [cytosol] + Sodium [cytosol] <=> Pyruvate [chloroplast] + Sodium [chloroplast]
   Genes: CylT021640-RA or CylT027738-RA
   Note: Reaction included by getModelFromHomology

3. Phosphoglycerate: Pi antiporter, chloroplast
   D-Glycerate 2-phosphate [cytosol] + Phosphate [chloroplast] <=> D-Glycerate 2-phosphate [chloroplast] + Phosphate [cytosol]
   Genes: CylT008546-RA or CylT008551-RA or CylT009681-RA or CylT015666-RA or CylT020270-RA or CylT021096-RA or CylT029086-RA
   Note: Reaction included by getModelFromHomology

4. Vacuolar amino acid transporter (gln-L), chloroplast
   H+ [cytosol] + L-Glutamine [cytosol] <=> H+ [chloroplast] + L-Glutamine [chloroplast]
   Genes: CylT014534-RA or CylT016845-RA or CylT018264-RA or CylT022603-RA or CylT024527-RA
   Note: Reaction included by getModelFromHomology

5. Alanine:Na+ symporter, chloroplast
   L-Alanine [cytosol] + Sodium [cytosol] <=> L-Alanine [chloroplast] + Sodium [chloroplast]
   Genes: CylT014634-RA or CylT020472-RA
   Note: Reaction included by getModelFromHomology

6. Asparagine:Na+ symporter, chloroplast
   L-Asparagine [cytosol] + Sodium [cytosol] <=> L-Asparagine [chloroplast] + Sodium [chloroplast]
   Genes: CylT020472-RA
   Note: Reaction included by getModelFromHomology

7. Neutral amino acid transporter (gly), chloroplast
   Glycine [cytosol] + Sodium [cytosol] <=> Glycine [chloroplast] + Sodium [chloroplast]
   Genes: CylT014634-RA or CylT020472-RA
   Note: Reaction included by getModelFromHomology

8. Neutral amino acid transporter (thr-L), chloroplast
   L-Threonine [cytosol] + Sodium [cytosol] <=> L-Threonine [chloroplast] + Sodium [chloroplast]
   Genes: CylT014634-RA or CylT020472-RA
   Note: Reaction included by getModelFromHomology

9. Neutral amino acid transporter (ser-L), chloroplast
   L-Serine [cytosol] + Sodium [cytosol] <=> L-Serine [chloroplast] + Sodium [chloroplast]
   Genes: CylT014634-RA or CylT020472-RA
   Note: Reaction included by getModelFromHomology

10. Amino acid transporter (Cys-L), chloroplast
   H+ [cytosol] + L-Cysteine [cytosol] <=> H+ [chloroplast] + L-Cysteine [chloroplast]
   Genes: CylT014534-RA or CylT016845-RA or CylT018264-RA or CylT022603-RA or CylT024527-RA
   Note: Reaction included by getModelFromHomology

11. Amino acid transporter (Leu-L), chloroplast
   L-Leucine [cytosol] + Sodium [cytosol] <=> L-Leucine [chloroplast] + Sodium [chloroplast]
   Genes: CylT014534-RA or CylT016845-RA or CylT018264-RA or CylT022603-RA or CylT024527-RA
   Note: Reaction included by getModelFromHomology

12. Amino acid transporter (Ile-L), chloroplast
   L-Isoleucine [cytosol] + Sodium [cytosol] <=> L-Isoleucine [chloroplast] + Sodium [chloroplast]
   Genes: CylT014534-RA or CylT016845-RA or CylT018264-RA or CylT022603-RA or CylT024527-RA
   Note: Reaction included by getModelFromHomology

13. Amino acid transporter (Phe-L), chloroplast
   H+ [cytosol] + L-Phenylalanine [cytosol] <=> H+ [chloroplast] + L-Phenylalanine [chloroplast]
   Genes: CylT014534-RA or CylT016845-RA or CylT018264-RA or CylT022603-RA or CylT024527-RA
   Note: Reaction included by getModelFromHomology

14. Tyrosine permease, chloroplast
   H+ [cytosol] + L-Tyrosine [cytosol] <=> H+ [chloroplast] + L-Tyrosine [chloroplast]
   Genes: CylT012079-RA or CylT014534-RA or CylT016845-RA or CylT018264-RA or CylT022603-RA or CylT024527-RA
   Note: Reaction included by getModelFromHomology

15. Tryptophan permease, chloroplast
   H+ [cytosol] + L-Tryptophan [cytosol] <=> H+ [chloroplast] + L-Tryptophan [chloroplast]
   Genes: CylT014534-RA or CylT016845-RA or CylT018264-RA or CylT022603-RA or CylT024527-RA
   Note: Reaction included by getModelFromHomology

16. AKG/malate antiport
   2-Oxoglutarate [cytosol] + L-Malate [chloroplast] <=> 2-Oxoglutarate [chloroplast] + L-Malate [cytosol]
   Genes: CylT018909-RA
   Note: Reaction included by getModelFromHomology

17. Malate/oxaloacetate shuttle, chloroplast
   L-Malate [chloroplast] + Oxaloacetate [cytosol] <=> L-Malate [cytosol] + Oxaloacetate [chloroplast]

18. Phosphoenolpyruvate:Pi antiporter, chloroplast
   Phosphate [chloroplast] + Phosphoenolpyruvate [cytosol] => Phosphate [cytosol] + Phosphoenolpyruvate [chloroplast]
   Genes: CylT020270-RA
   Note: Reaction included by getModelFromHomology

19. Ferrous iron transport, chloroplast
   Fe2+ [cytosol] => Fe2+ [chloroplast]
   Genes: CylT005467-RA or CylT020083-RA or CylT022243-RA or CylT025362-RA or CylT028256-RA
   Note: Reaction included by getModelFromHomology

20. Phosphate transport, chloroplast
   H+ [cytosol] + Phosphate [cytosol] <=> H+ [chloroplast] + Phosphate [chloroplast]
   Genes: CylT000649-RA or CylT021222-RA or CylT023562-RA or CylT025771-RA
   Note: Reaction included by getModelFromHomology

21. ADP/ATP antiport, chloroplast
   ADP C10H12N5O10P2 [cytosol] + ATP C10H12N5O13P3 [chloroplast] => ADP C10H12N5O10P2 [chloroplast] + ATP C10H12N5O13P3 [cytosol]
   Genes: CylT003432-RA
   Note: Reaction included by getModelFromHomology Closed in the default model.

22. Plastid nucleotide transporter (CTP/ATP antiport)
   ATP C10H12N5O13P3 [cytosol] + CTP C9H12N3O14P3 [chloroplast] <=> ATP C10H12N5O13P3 [chloroplast] + CTP C9H12N3O14P3 [cytosol]
   Genes: CylT003432-RA
   Note: Reaction included by getModelFromHomology

23. ADP:H+ symporter, chloroplast
   ADP C10H12N5O10P2 [cytosol] + H+ [cytosol] <=> ADP C10H12N5O10P2 [chloroplast] + H+ [chloroplast]
   Genes: CylT014007-RA
   Note: Reaction included by getModelFromHomology

24. Chloride:proton antiporter (2:1)
   Chloride [cytosol] + H+ [chloroplast] <=> Chloride [chloroplast] + H+ [cytosol]
   Genes: CylT010428-RA or CylT025049-RA
   Note: Reaction included by getModelFromHomology

25. Chloride:proton antiporter (2:1)
   Chloride [cytosol] + H+ [mitochondria] <=> Chloride [mitochondria] + H+ [cytosol]
   Genes: CylT010428-RA or CylT025049-RA
   Note: Reaction included by getModelFromHomology

26. Na+/H+ antiporter, chloroplast
   H+ [cytosol] + Sodium [chloroplast] <=> H+ [chloroplast] + Sodium [cytosol]
   Genes: CylT002864-RA or CylT002972-RA
   Note: Reaction included by getModelFromHomology

27. Photon transport, chloroplast
   Light [cytosol] => Photon [chloroplast]

28. 6-Phosphogluconate: Pi antiporter
   6-Phospho-D-gluconate [cytosol] + Phosphate [chloroplast] <=> 6-Phospho-D-gluconate [chloroplast] + Phosphate [cytosol]

29. Ribulose-5-phosphate: Pi antiporter
   D-Ribulose 5-phosphate [cytosol] + Phosphate [chloroplast] <=> D-Ribulose 5-phosphate [chloroplast] + Phosphate [cytosol]

30. Xylulose-5-phosphate: Pi antiporter
   D-Xylulose 5-phosphate [cytosol] + Phosphate [chloroplast] <=> D-Xylulose 5-phosphate [chloroplast] + Phosphate [cytosol]

31. 1-EPA-2-lysophosphatic acid transport to plastid from cytoplasm
   1-(5Z,8Z,11Z,14Z,17Z)-Eicosapentaenoyl-sn-glycerol-3-phosphate [cytosol] => 1-(5Z,8Z,11Z,14Z,17Z)-Eicosapentaenoyl-sn-glycerol-3-phosphate [chloroplast]

32. Glycerol-3-galactose transport to cytosol from plastid
   Galactosylglycerol C9H18O8 [chloroplast] <=> Galactosylglycerol C9H18O8 [cytosol]

33. Glycerol-3-digalactose transport to cytosol from plastid
   3-(6-O-alpha-D-galactosyl-beta-D-Galactosyl)-sn-glycerol [chloroplast] <=> 3-(6-O-alpha-D-galactosyl-beta-D-Galactosyl)-sn-glycerol [cytosol]

34. Ascorbate transport between plastid and cytosol
   L-Ascorbate [cytosol] <=> L-Ascorbate [chloroplast]

35. Ascorbate exchange, thylakoid
   L-Ascorbate [chloroplast] => L-Ascorbate [thylakoid]

36. CO2 chloroplast transport
   CO2 [cytosol] <=> CO2 [chloroplast]

37. Na/HCO3 cotransport, chloroplast
   Bicarbonate [cytosol] + Sodium [cytosol] <=> Bicarbonate [chloroplast] + Sodium [chloroplast]
   Genes: PHATRDRAFT_45656

38. Nitrite transport, chloroplast
   Nitrite [cytosol] <=> Nitrite [chloroplast]

39. Ammonia transport, chloroplast
   Ammonium [cytosol] + H+ [cytosol] <=> Ammonium [chloroplast] + H+ [chloroplast]

40. Homogentisate transport
   Homogentisate C8H7O4 [cytosol] <=> Homogentisate C8H7O4 [chloroplast]

41. Nonaprenyl diphosphate transport between mitochonria and plastid
   All-trans-Nonaprenyl diphosphate [mitochondria] <=> All-trans-Nonaprenyl diphosphate [chloroplast]

42. Pyridoxal-5-phosphate transport between plastid and cytosol
   Pyridoxal 5'-phosphate [cytosol] <=> Pyridoxal 5'-phosphate [chloroplast]

43. 4-amino-5-hydroxymethyl-2-methylpyrimidine transport between plastid and cytosol
   4-Amino-5-hydroxymethyl-2-methylpyrimidine [cytosol] <=> 4-Amino-5-hydroxymethyl-2-methylpyrimidine [chloroplast]

44. 1,4-Dihydroxy-2-naphthoate transport from peroxisome to plastid
   1,4-Dihydroxy-2-naphthoate [peroxisome/glyoxysome] <=> 1,4-Dihydroxy-2-naphthoate [chloroplast]

45. Glutamate:Na+ symporter, chloroplast
   L-Glutamate [chloroplast] + Sodium [chloroplast] <=> L-Glutamate [cytosol] + Sodium [cytosol]
   Genes: PHATRDRAFT_50149 or Phatr3_EG02011

46. Aspartate:Na+ symporter, chloroplast
   L-Aspartate [cytosol] + Sodium [cytosol] <=> L-Aspartate [chloroplast] + Sodium [chloroplast]
   Genes: PHATRDRAFT_50149 or Phatr3_EG02011

47. Amino acid transporter (Val-L), chloroplast
   L-Valine [chloroplast] + Sodium [chloroplast] <=> L-Valine [cytosol] + Sodium [cytosol]
   Genes: PHATRDRAFT_15324

48. Amino acid transporter (Lys-L), chloroplast
   H+ [chloroplast] + L-Lysine [chloroplast] <=> H+ [cytosol] + L-Lysine [cytosol]
   Genes: PHATRDRAFT_15324

49. Amino acid transporter (his-L), chloroplast
   H+ [cytosol] + L-Histidine [cytosol] <=> H+ [chloroplast] + L-Histidine [chloroplast]
   Genes: PHATRDRAFT_15324

50. O2 transport (diffusion), chloroplast
   O2 [cytosol] <=> O2 [chloroplast]

51. H2O transport, chloroplast
   H2O [cytosol] <=> H2O [chloroplast]

52. Chorismate transport via diffusion, chloroplast
   Chorismate [cytosol] <=> Chorismate [chloroplast]

53. 4-Methyl-2-oxopentanoate transport, chloroplast
   4-Methyl-2-oxopentanoate [cytosol] <=> 4-Methyl-2-oxopentanoate [chloroplast]

54. 3-Carboxy-4-methyl-2-oxopentanoate transport, chloroplast
   3-Carboxy-4-methyl-2-oxopentanoate [cytosol] <=> 3-Carboxy-4-methyl-2-oxopentanoate [chloroplast]

55. 3-Methyl-2-oxopentanoate transport, chloroplast
   (S)-3-Methyl-2-oxopentanoate [cytosol] <=> (S)-3-Methyl-2-oxopentanoate [chloroplast]

56. 2-Oxobutanoate transport, chloroplast
   2-Oxobutanoate [cytosol] <=> 2-Oxobutanoate [chloroplast]

57. Anthranilate transport via diffusion, chloroplast
   Anthranilate [cytosol] <=> Anthranilate [chloroplast]

58. AMP transport, chloroplast
   AMP C10H12N5O7P [cytosol] <=> AMP C10H12N5O7P [chloroplast]

59. CMP transport via diffusion, chloroplast
   CMP C9H12N3O8P [cytosol] <=> CMP C9H12N3O8P [chloroplast]

60. Sulfate transport, chloroplast
   2 H+ [cytosol] + Sulfate [cytosol] <=> 2 H+ [chloroplast] + Sulfate [chloroplast]

61. Sulfite tranport, chloroplast
   Sulfite [cytosol] <=> Sulfite [chloroplast]

62. Nad transport, chloroplast
   NAD+ [cytosol] => NAD+ [chloroplast]

63. CoA transporter, chloroplast
   CoA [cytosol] => CoA [chloroplast]

64. FMN transport from the cytosol to the plastid
   FMN C17H19N4O9P [cytosol] => FMN C17H19N4O9P [chloroplast]

65. Thiamine transport to the cytosol from the plastid
   Thiamin [chloroplast] => Thiamin [cytosol]

66. Thiamine diphosphate transport from the cytosol to the plastid
   Thiamine diphosphate [cytosol] => Thiamine diphosphate [chloroplast]

67. Biotin transport from the cytosol to the plastid
   Biotin [cytosol] => Biotin [chloroplast]

68. S-adenosyl methionine transport from the cytosol to the plastid
   S-Adenosyl-L-methionine [cytosol] => S-Adenosyl-L-methionine [chloroplast]
   Genes: PHATRDRAFT_15639

69. S Adenosyl L methionine reversible transport  mitochondrial
   S-Adenosyl-L-methionine [cytosol] => S-Adenosyl-L-methionine [mitochondria]
   Genes: PHATRDRAFT_15639

70. UTP transport from cytosol to the chloroplast
   UTP C9H11N2O15P3 [cytosol] => UTP C9H11N2O15P3 [chloroplast]

71. UDP transport from chloroplast to the cytosol
   UDP C9H11N2O12P2 [chloroplast] => UDP C9H11N2O12P2 [cytosol]

72. GTP transport from cytosol to the chloroplast
   GTP C10H12N5O14P3 [cytosol] => GTP C10H12N5O14P3 [chloroplast]

73. Dimethylallyl-diphosphate transport
   Dimethylallyl diphosphate [chloroplast] => Dimethylallyl diphosphate [cytosol]

74. Glyoxylate transport from chloroplast to the cytosol
   Glyoxylate [chloroplast] => Glyoxylate [cytosol]

75. Divalent cation (Mg2+) transport system, chloroplast
   Magnesium [cytosol] => Magnesium [chloroplast]

76. Protoheme transport (chloroplast)
   Protoheme C34H30FeN4O4 [chloroplast] => Protoheme C34H30FeN4O4 [cytosol]

77. 5-Amino-1-(5-phospho-D-ribosyl)imidazole transport between the cytosol and chloroplast
   5-amino-1-(5-phospho-D-ribosyl)imidazole [cytosol] <=> 5-amino-1-(5-phospho-D-ribosyl)imidazole [chloroplast]

78. Hydrogen sulfide diffusion between the cytosol and chloroplast
   Hydrogen sulfide [chloroplast] => Hydrogen sulfide [cytosol]

79. 5-Methylthioadenosine transport via diffusion, chloroplast
   5-Methylthioadenosine [cytosol] => 5-Methylthioadenosine [chloroplast]

80. Biliverdin transport from cytosol to the chloroplast
   Biliverdin cytosol [cytosol] => Biliverdin cytosol [chloroplast]

81. L-methionine transport from chloroplast to the cytosol
   L-Methionine [chloroplast] => L-Methionine [cytosol]

82. Myo-Inositol transport from chloroplast to the cytosol
   Myo-Inositol [chloroplast] => Myo-Inositol [cytosol]

83. Adenosine 5"-phosphosulfate transport, chloroplast
   Adenosine 5'-phosphosulfate [cytosol] <=> Adenosine 5'-phosphosulfate [chloroplast]

84. Uroporphyrinogen III transport out of chloroplast into the cytosol
   Uroporphyrinogen III [chloroplast] => Uroporphyrinogen III [cytosol]

85. Lipoamide transport from the cytosol to the chloroplast
   Lipoamide [cytosol] => Lipoamide C8H15NOS2 [chloroplast]

86. 5"-Deoxyadenosine transport from the chloroplast to the cytosol
   5'-Deoxyadenosine [chloroplast] => 5'-Deoxyadenosine [cytosol]

87. THMPPP transport from the cytosol to the chloroplast
   Thiamin triphosphate C12H16N4O10P3S [cytosol] => Thiamin triphosphate C12H16N4O10P3S [chloroplast]

88. 1D-myo-Inositol 3-phosphate transport from the cytosol to the chloroplast
   1D-myo-Inositol 3-phosphate [cytosol] => 1D-myo-Inositol 3-phosphate [chloroplast]

89. Ornithine transport from the cytosol to the chloroplast
   Ornithine [cytosol] <=> Ornithine [chloroplast]

90. Pyridoxine phosphate transport from the cytosol to the chloroplast
   Pyridoxine 5'-phosphate [cytosol] => Pyridoxine 5'-phosphate [chloroplast]

91. Prephenate transport, chloroplast
   Prephenate [cytosol] <=> Prephenate [chloroplast]

92. Alpha-D-Ribose 1-phosphate transport from the cytosol to the chloroplast
   Alpha-D-Ribose 1-phosphate [cytosol] => Alpha-D-Ribose 1-phosphate [chloroplast]

93. Coproporphyrinogen III transport from the cytosol to the chloroplast
   Coproporphyrinogen III [cytosol] => Coproporphyrinogen III [chloroplast]

94. 3-Phosphoadenylyl sulfate transport out of chloroplast into the cytosol
   3'-Phosphoadenylyl sulfate [chloroplast] => 3'-Phosphoadenylyl sulfate [cytosol]

95. UDP-6-sulfoquinovose
   UDP-6-sulfoquinovose [chloroplast] => UDP-6-sulfoquinovose [cytosol]

96. Dehydroascorbate exchange, thylakoid
   Dehydroascorbate [thylakoid] => Dehydroascorbate [chloroplast]

Subsystem: Transport, chloroplast